reduced_model_ZeLa_P2_Bio145 (LewisLabUCSD/iCHO3K): SPHINGOLIPID METABOLISM
Organism: an organism or community that the file does not name
71 reactions and 107 genes.

- galactosyl glucosyl ceramide + udpgalactose -> H+ + udp c9h11n2o12p2 + trihexosyl ceramide in the cytosol. Lactosylceramide 4-alpha-galactosyltransferase, encoded by A4galt.
- h2o + n-acylsphingosine -> r total + sphingosine cytosol in the endoplasmic reticulum. Alkaline Ceramidase 1 (Acer1) Or Alkaline Ceramidase 3 (Acer3), encoded by Acer1 or Acer3.
- h2o + dihydroceramide -> r total + sphinganine in the Golgi apparatus. Alkaline Ceramidase 2 (Acer2) Or Alkaline Ceramidase 3 (Acer3), encoded by Acer2 or Acer3.
- h2o + phytoceramide -> r total + phytosphingosine in the Golgi apparatus. Alkaline Ceramidase 3 (Acer3) Or Alkaline Ceramidase 2 (Acer2), encoded by Acer3 or Acer2.
- h2o + phytoceramide -> r total + phytosphingosine in the endoplasmic reticulum. Alkaline Ceramidase 3 (Acer3), encoded by Acer3.
- h2o + sulfatide galactocerebroside -> H+ + sulfate + d-galactosyl-n-acylsphingosine in the lysosome. Arylsulfatase A, encoded by Arsa.
- h2o + d-galactosyl-n-acylsphingosine -> d-galactose + n-acylsphingosine in the lysosome. Galactocerebrosidase, encoded by Galc.
- h2o + n-acylsphingosine -> rtotal c + sphingosine cytosol in the lysosome. N-acylsphingosine amidohydrolase, encoded by Asah1.
- udp-n-acetyl-d-galactosamine + trihexosyl ceramide -> H+ + udp c9h11n2o12p2 + globoside in the Golgi apparatus. Beta-1,3-galactosyltransferase 3, encoded by B3galnt1.
- udpgalactose + globoside -> H+ + udp c9h11n2o12p2 + galactosylgloboside in the Golgi apparatus. Beta-1,3-galactosyltransferase 5, encoded by B3galt5.
- udp-n-acetyl-d-glucosamine + galactosylgloboside -> H+ + udp c9h11n2o12p2 + glcnac-gal globoside in the Golgi apparatus. UDP-GlcNAc:betaGal beta-1,3-N-acetylglucosaminyltransferase 3, Golgi apparatus, encoded by Gcnt3 or LOC100760161 or LOC100764057.
- udpgalactose + glcnac-gal globoside -> H+ + udp c9h11n2o12p2 + gal-glcnac-gal globoside in the Golgi apparatus. UDP-GlcNAc:betaGal beta-1,3-N-acetylglucosaminyltransferase 3, Golgi apparatus, encoded by B4galt1 or B4galt2 or B4galt3 or B4galt4.
- udp-n-acetyl-d-galactosamine + globoside -> H+ + udp c9h11n2o12p2 + alpha galnac globoside in the Golgi apparatus. globoside alpha-1,3-N-acetylgalactosaminyltransferase 1, encoded by Gbgt1.
- h2o + gd1b -> d-galactose + gd2 in the lysosome. Beta-Galactosidase, Lysosomal, encoded by Glb1.
- h2o + gd2 -> n-acetyl-d-galactosamine + gd3 in the lysosome. Hexosaminidase A, Lysosomal, encoded by (Hexa and LOC100756663) or LOC100756951 or LOC100766960.
- digalactosylceramide + 3'-phosphoadenosine 5'-phosphosulfate; (2r,3s,4r,5r)-5-(6-amino-9h-purin-9-yl)-4-hydroxy-2-({[(sulfonatooxy)phosphinato]oxy}methyl)oxolan-3-yl phosphate -> H+ + adenosine 3',5'-bismonophosphate + digalactosylceramidesulfate in the Golgi apparatus. Galactosylceramide sulfotransferase (EC 2.8.2.11), encoded by Gal3st1 or Gal3st2.
- acetyl-coa + gd3 -> CoA + 9-o-acetylated gd3 in the cytosol. Ganglioside O-acetylation, encoded by Slc33a1.
- acetyl-coa + gt3 -> CoA + 9-o-acetylated gt3 in the cytosol. Ganglioside O-acetylation, encoded by Slc33a1.
- acetyl-coa + gt3 -> CoA + 9-o-acetylated gt3 in the Golgi apparatus. Ganglioside O-acetylation, encoded by Slc33a1.
- h2o + digalactosylceramide -> d-galactose + d-galactosyl-n-acylsphingosine in the lysosome. galactosidase, alpha, encoded by Gla.
- H+ + udp c9h11n2o12p2 + alpha galnac globoside -> udp-n-acetyl-d-galactosamine + globoside in the lysosome. N-acetylgalactosaminidase, alpha-, encoded by Naga.
- h2o + alpha-n-acetylneuraminosyl-(2->3)-beta-d-galactosyl-(1->4)-beta-d-glucosylceramide(1-); gm3 -> n-acetylneuraminate + galactosyl glucosyl ceramide in the lysosome. Sialidase, Lysosomal (Neu1), encoded by Glb1 and Neu1 and Ctsa and Galns.
- h2o + galactosyl glucosyl ceramide -> d-galactose + d-glucosyl-n-acylsphingosine in the lysosome. Beta-galactosidase, encoded by (Galns and Glb1 and Ctsa) or (Glb1 and Ctsa).
- h2o + d-glucosyl-n-acylsphingosine -> d-glucose + n-acylsphingosine in the lysosome. Glucosylceramidase, encoded by Gba1.
- h2o + n-acetylneuraminosyl-d-galactosyl-n-acetyl-d-galactosaminyl-(n-acetylneuraminosyl)-d-galactosyl-d-glucosylceramide dianion -> n-acetylneuraminate + ganglioside gm1 in the cytosol. Sialidase, Cytosol (Neu2), encoded by Neu2.
- h2o + ganglioside gm1 -> n-acetylneuraminate + gibberellin a1(1-) in the cytosol. Sialidase, Cytosol (Neu2), encoded by Neu2.
- h2o + gt1b -> n-acetylneuraminate + gd1b in the cytosol. Sialidase, Cytosol (Neu2), encoded by Neu2.
- h2o + gd1b -> n-acetylneuraminate + ganglioside gm1 in the cytosol. Sialidase, Cytosol (Neu2), encoded by Neu2.
- h2o + n-acetyl-beta-d-galactosaminyl-(1->4)-[alpha-n-acetylneuraminosyl-(2->3)]-beta-d-galactosyl-beta-d-glucosyl-(1<->1)-ceramide anion -> n-acetylneuraminate + gibberellin a2 in the cytosol. Sialidase, Cytosol (Neu2), encoded by Neu2.
- h2o + n-acetylneuraminosyl-d-galactosyl-n-acetyl-d-galactosaminyl-(n-acetylneuraminosyl)-d-galactosyl-d-glucosylceramide dianion -> ganglioside gm1 + n-acetylneuraminate in the extracellular space. Sialidase, Plasma Membrane (Neu3), encoded by Neu3.
- h2o + gd2 -> n-acetyl-beta-d-galactosaminyl-(1->4)-[alpha-n-acetylneuraminosyl-(2->3)]-beta-d-galactosyl-beta-d-glucosyl-(1<->1)-ceramide anion + n-acetylneuraminate in the extracellular space. Sialidase, Plasma Membrane (Neu3), encoded by Neu3.
- h2o + n-acetyl-beta-d-galactosaminyl-(1->4)-[alpha-n-acetylneuraminosyl-(2->3)]-beta-d-galactosyl-beta-d-glucosyl-(1<->1)-ceramide anion -> n-acetyl-d-galactosamine + alpha-n-acetylneuraminosyl-(2->3)-beta-d-galactosyl-(1->4)-beta-d-glucosylceramide(1-); gm3 in the extracellular space. Hexosaminidase A, Plasma Membrane, encoded by (Hexa and LOC100756663) or LOC100756951 or (LOC100766960 and Gm2a).
- h2o + alpha-n-acetylneuraminosyl-(2->3)-beta-d-galactosyl-(1->4)-beta-d-glucosylceramide(1-); gm3 -> galactosyl glucosyl ceramide + n-acetylneuraminate in the extracellular space. Sialidase, Plasma Membrane (Neu3), encoded by Neu3.
- h2o + galactosyl glucosyl ceramide -> d-galactose + d-glucosyl-n-acylsphingosine in the extracellular space. Beta-Galactosidase, Plasma Membrane, encoded by Glb1.
- h2o + d-glucosyl-n-acylsphingosine -> d-glucose + n-acylsphingosine in the extracellular space. Beta-Glucosidase, Plasma Membrane (Gba2), encoded by Gba2.
- phosphatidylcholine + n-acylsphingosine -> Diacylglycerol + sphingomyelin betaine in the extracellular space. Sphingomyelin Synthase 2, encoded by Sgms2.
- h2o + n-acetylneuraminosyl-d-galactosyl-n-acetyl-d-galactosaminyl-(n-acetylneuraminosyl)-d-galactosyl-d-glucosylceramide dianion -> n-acetylneuraminate + ganglioside gm1 in the nucleus. Sialidase, Nucleus (Neu3 Or Neu1), encoded by Neu3 or Neu1.
- h2o + gm1b -> n-acetylneuraminate + gibberellin a1(1-) in the extracellular space. Sialidase, Plasma Membrane (Neu3), encoded by Neu3.
- h2o + sphinganine 1 phosphate c18h39no5p -> phosphate + sphinganine c18h40no2 in the endoplasmic reticulum. sphingoid base-phosphate phosphatase (sphinganine 1-phosphatase), endoplasmic reticulum (EC 3.1.3, 3.1.3.-, 3.1.3.4), encoded by Sgpp1 or Sgpp2.
- h2o + sphingosine 1-phosphate -> phosphate + sphingosine cytosol in the endoplasmic reticulum. sphingoid base-phosphate phosphatase (sphinganine 1-phosphatase), endoplasmic reticulum (EC 3.1.3.4), encoded by Sgpp1 or Sgpp2.
- H+ + l-serine + palmitoyl-coa (n-c16:0coa) -> co2 + CoA + 3 dehydrosphinganine c18h38no2 in the cytosol. serine C-palmitoyltransferase (EC 2.3.1.50), encoded by (Sptlc1 and Sptlc2) or (Sptlc1 and Sptlc3).
- H+ + NADPH + 3 dehydrosphinganine c18h38no2 -> NADP+ + sphinganine c18h40no2 in the cytosol. 3-Dehydrosphinganine reductase (EC 1.1.1.102), encoded by Kdsr.
- rtotalcoa c + sphinganine c18h40no2 -> H+ + CoA + dihydroceramide in the cytosol. dihydrosphingosine N-acyltransferase, encoded by Cers3.
- H+ + o2 + NADPH + dihydroceramide -> h2o + NADP+ + phytoceramide in the cytosol. Sphingolipid C-4 Hydroxylase (Des2), encoded by Degs2.
- FAD + dihydroceramide -> FADH2 + n-acylsphingosine in the cytosol. dihydroceramide desaturase, encoded by LOC100760423 or Degs2.
- atp c10h12n5o13p3 + n-acylsphingosine -> H+ + adp c10h12n5o10p2 + ceramide 1-phosphate(2-) in the cytosol. Ceramide kinase, encoded by Cerk.
- H+ + CoA + n-acylsphingosine -> sphingosine cytosol + rtotal2coa c in the cytosol. Sphingosine N-Acyltransferase, encoded by Cers4 or Cers5 or Cers2 or Cers3 or Cers6 or Cers1.
- sphinganine c18h40no2 + rtotal2coa c -> H+ + CoA + dihydroceramide in the cytosol. Sphingosine N-Acyltransferase, encoded by Cers4 or Cers5 or Cers2 or Cers3 or Cers6 or Cers1.
- H+ + o2 + NADPH + dihydroceramide -> h2o + NADP+ + phytoceramide-pool in the cytosol. HMR_0715, encoded by Degs2.
- H+ + h2o + phytoceramide-pool -> r total 2 position + phytosphingosine in the cytosol. Phytoceramide Amidohydrolase, encoded by Acer3 or Asah1 or Acer1 or Acer2 or Asah2.
- H+ + h2o + dihydroceramide <-> sphinganine c18h40no2 + r total 2 position in the cytosol. Ceramidase, encoded by Acer3 or Asah1 or Acer1 or Acer2 or Asah2.
- atp c10h12n5o13p3 + sphinganine c18h40no2 -> H+ + adp c10h12n5o10p2 + sphinganine 1 phosphate c18h39no5p in the cytosol. sphingolipid long chain base kinase (sphinganine) (EC 2.7.1.91), encoded by Sphk2 or Sphk1.
- h2o + sphinganine 1 phosphate c18h39no5p -> phosphate + sphinganine c18h40no2 in the cytosol. 3-sn-phosphatidate phosphohydrolase Sphingolipid metabolism EC:3.1.3.4, encoded by Sgpp1 or Sgpp2.
- atp c10h12n5o13p3 + phytosphingosine -> H+ + adp c10h12n5o10p2 + phytosphingosine-1-phosphate in the cytosol. Sphingosine Kinase 1, encoded by Sphk1.
- atp c10h12n5o13p3 + sphingosine cytosol -> H+ + adp c10h12n5o10p2 + sphingosine 1-phosphate in the cytosol. sphingosine kinase 2 (EC 2.7.1.91), encoded by Sphk2 or Sphk1.
- sphingosine 1-phosphate -> ethanolamine phosphate c2h7no4p + hexadecenal in the cytosol. sphinganine-1-phosphate palmitaldehyde-lyase, encoded by Sgpl1.
- H+ + NADPH + hexadecenal -> NADP+ + hexadecanal c16h32o in the cytosol. hexadecanal:NADP+ delta2-oxidoreductase, no gene assigned.
- phosphatidylcholine + n-acylsphingosine -> Diacylglycerol + sphingomyelin betaine in the cytosol. Sphingomyelin synthase (cho), encoded by Sgms1 or Sgms2.
- h2o + sphingomyelin betaine -> H+ + n-acylsphingosine + choline phosphate c5h13no4p in the cytosol. Sphingomyelin Phosphodiesterase, encoded by Smpd3 or Smpd2 or Smpd4 or Smpd1 or Enpp7.
- udpglucose + n-acylsphingosine -> H+ + udp c9h11n2o12p2 + d-glucosyl-n-acylsphingosine in the cytosol. Ceramide Glucosyltransferase (EC 2.4.1.80), encoded by Ugcg.
- h2o + d-glucosyl-n-acylsphingosine -> d-glucose + n-acylsphingosine in the cytosol. Glucosylceramidase, encoded by Gba1 or Gba2.
- h2o + sphingomyelin betaine -> rtotal c + sphingosylphosphorylcholine in the cytosol. sphingomyelin deacylase, no gene assigned.
- h2o + sphingosylphosphorylcholine -> H+ + choline phosphate c5h13no4p + sphingosine cytosol in the cytosol. sphingomyelinase, encoded by Smpd2.
- h2o + sphingosine 1-phosphate -> H+ + hexadecanoate (n-c16:0) + ethanolamine phosphate c2h7no4p in the endoplasmic reticulum. Sphingosine-1-phosphate lyase, encoded by Sgpl1.
- galactosyl glucosyl ceramide + cmp-n-acetylneuraminate -> H+ + cmp c9h12n3o8p + alpha-n-acetylneuraminosyl-(2->3)-beta-d-galactosyl-(1->4)-beta-d-glucosylceramide(1-); gm3 in the Golgi apparatus. Lactosylceramide alpha-2,3-sialyltransferase, Golgi apparatus, encoded by St3gal5.
- cmp-n-acetylneuraminate + alpha-n-acetylneuraminosyl-(2->3)-beta-d-galactosyl-(1->4)-beta-d-glucosylceramide(1-); gm3 -> H+ + cmp c9h12n3o8p + gd3 in the Golgi apparatus. Beta-galactoside alpha-2,3-sialyltransferase, encoded by St8sia1.
- acetyl-coa + gd3 -> CoA + 9-o-acetylated gd3 in the Golgi apparatus. Ganglioside O-acetylation, encoded by Slc33a1.
- h2o + sphingomyelin betaine -> H+ + choline phosphate c5h13no4p + n-acylsphingosine in the lysosome. sphingomyelin phosphodiesterase 3, neutral membrane (neutral sphingomyelinase II), encoded by Smpd1.
- n-acylsphingosine + phosphatidylcholine -> sphingomyelin betaine + Diacylglycerol in the Golgi apparatus. Sphingomyelin Synthase 1 Or Sphingomyelin Synthase 2, encoded by Sgms2 or Sgms1.
- udpglucose + n-acylsphingosine -> H+ + udp c9h11n2o12p2 + d-glucosyl-n-acylsphingosine in the endoplasmic reticulum. Ceramide glucosyltransferase, encoded by Ugcg.
- d-glucosyl-n-acylsphingosine + udpgalactose -> H+ + udp c9h11n2o12p2 + galactosyl glucosyl ceramide in the endoplasmic reticulum. HMR 0765, encoded by Glt8d1 or B4galt7 or Pigv or Pigb or Pomgnt1 or B4galt1 or Uggt2 or Galntl5 or Galnt7 or B4galt2 or A4gnt or B4galt6 or Glt8d2 or B4galt4 or LOC100760777 or Stt3a or Uggt1 or B4galnt3 or Pigm or Ogt or Gbgt1 or B3gnt7 or B4galt5 or B4galt3 or B3galt2 or B3galnt2 or Poglut1 or Stt3b or B4galnt2 or Mgat5b or B3gnt2 or B3galt1 or Fut9 or Fut10 or B3gntl1 or B3gnt4 or B3gnt5 or B3gnt8 or B3gnt3 or Fut7 or B3galt5 or B3glct or Fut4 or Fut11 or B3gnt6 or LOC100761532 or Mgat4d or B3gnt9 or Alg1.